One subsystem of eciCG875_repaired (xueliang20/MPECMM), a genome-scale metabolic model of Corynebacterium glutamicum ATCC 13032: 21 reactions.
The model file names no subsystems; reactions are grouped by the subsystem or pathway that their identifiers have in BiGG, VMH, KEGG or MetaCyc, so a group may be only a fragment of its pathway.

1. Murein D,D-carboxypeptidase (murein5px4p), EC 3.4.16.4
   H2O + Two disacharide linked murein units, pentapeptide crosslinked tetrapeptide (A2pm->D-ala) (middle of chain) <=> D-Alanine + Two disacharide linked murein units, tetrapeptide corsslinked tetrapeptide (A2pm->D-ala) (middle of chain)  (extracellular space)

2. Murein D,D-carboxypeptidase (murein5px4px4p), EC 3.4.16.4
   H2O + Three disacharide linked murein units (pentapeptide crosslinked tetrapeptide (A2pm->D-ala) tetrapeptide corsslinked tetrapeptide (A2pm->D-ala)) (middle of chain) <=> D-Alanine + Three disacharide linked murein units (tetrapeptide crosslinked tetrapeptide (A2pm->D-ala) & tetrapeptide corsslinked tetrapeptide (A2pm->D-ala)) (middle of chain)  (extracellular space)

3. Murein L,D-carboxypeptidase (murein4p4p), EC 3.4.17.13
   H2O + Two linked disacharide tetrapeptide murein units (uncrosslinked, middle of chain) <=> D-Alanine + Two linked disacharide tetrapeptide and tripeptide murein units (uncrosslinked, middle of chain)  (extracellular space)

4. Murein D,D-carboxypeptidase (murein5p5p), EC 3.4.16.4
   H2O + two linked disacharide pentapeptide murein units (uncrosslinked, middle of chain) <=> D-Alanine + two linked disacharide pentapeptide and tetrapeptide murein units (uncrosslinked, middle of chain)  (cytosol)

5. Murein D,D-carboxypeptidase (murein5p4p), EC 3.4.16.4
   H2O + two linked disacharide pentapeptide and tetrapeptide murein units (uncrosslinked, middle of chain) <=> D-Alanine + two linked disacharide tetrapeptide murein units (uncrosslinked, middle of chain)  (cytosol)

6. Murein D,D-carboxypeptidase (murein5p3p), EC 3.4.16.4
   H2O + two linked disacharide pentapeptide and tripeptide murein units (uncrosslinked, middle of chain) <=> D-Alanine + two linked disacharide tetrapeptide and tripeptide murein units (uncrosslinked, middle of chain)  (cytosol)

7. Murein crosslinking transpeptidase 1A:(A2pm->D-ala)
   Three linked disacharide pentapeptide murein units (uncrosslinked, middle of chain) <=> Three disacharide linked murein units (pentapeptide crosslinked tetrapeptide (A2pm->D-ala) tetrapeptide corsslinked tetrapeptide (A2pm->D-ala)) (middle of chain) + 2 D-Alanine  (cytosol)

8. Murein crosslinking transpeptidase 1A:(A2pm->D-ala)
   9e-05 prot_Q8NU96 + two linked disacharide pentapeptide murein units (uncrosslinked, middle of chain) <=> D-Alanine + Two disacharide linked murein units, pentapeptide crosslinked tetrapeptide (A2pm->D-ala) (middle of chain)  (cytosol)

9. Murein polymerizing transglycosylase
   2.6e-05 prot_Q8NTQ7 [cytosol] + 2 Undecaprenyl-diphospho-N-acetylmuramoyl-(N-acetylglucosamine)-L-ala-D-glu-meso-2,6-diaminopimeloyl-D-ala-D-ala [cytosol] <=> 2 Undecaprenyl diphosphate [cytosol] + 2 H+ [cytosol] + two linked disacharide pentapeptide murein units (uncrosslinked, middle of chain) [extracellular space]

10. Murein polymerizing transglycosylase 2 (three linked units)
   2.6e-05 prot_Q8NTQ7 [cytosol] + Undecaprenyl-diphospho-N-acetylmuramoyl-(N-acetylglucosamine)-L-ala-D-glu-meso-2,6-diaminopimeloyl-D-ala-D-ala [cytosol] + two linked disacharide pentapeptide murein units (uncrosslinked, middle of chain) [extracellular space] <=> Undecaprenyl diphosphate [cytosol] + H+ [cytosol] + Three linked disacharide pentapeptide murein units (uncrosslinked, middle of chain) [extracellular space]

11. Murein polymerizing transglycosylase 2 (three linked units)
   8e-06 prot_Q8NTQ6 [cytosol] + Undecaprenyl-diphospho-N-acetylmuramoyl-(N-acetylglucosamine)-L-ala-D-glu-meso-2,6-diaminopimeloyl-D-ala-D-ala [cytosol] + two linked disacharide pentapeptide murein units (uncrosslinked, middle of chain) [extracellular space] <=> Undecaprenyl diphosphate [cytosol] + H+ [cytosol] + Three linked disacharide pentapeptide murein units (uncrosslinked, middle of chain) [extracellular space]

12. Murein polymerizing transglycosylase 2 (three linked units)
   8e-06 prot_Q8NLF6 [cytosol] + Undecaprenyl-diphospho-N-acetylmuramoyl-(N-acetylglucosamine)-L-ala-D-glu-meso-2,6-diaminopimeloyl-D-ala-D-ala [cytosol] + two linked disacharide pentapeptide murein units (uncrosslinked, middle of chain) [extracellular space] <=> Undecaprenyl diphosphate [cytosol] + H+ [cytosol] + Three linked disacharide pentapeptide murein units (uncrosslinked, middle of chain) [extracellular space]

13. Murein polymerizing transglycosylase 2 (three linked units)
   8e-06 prot_Q8NTI2 [cytosol] + Undecaprenyl-diphospho-N-acetylmuramoyl-(N-acetylglucosamine)-L-ala-D-glu-meso-2,6-diaminopimeloyl-D-ala-D-ala [cytosol] + two linked disacharide pentapeptide murein units (uncrosslinked, middle of chain) [extracellular space] <=> Undecaprenyl diphosphate [cytosol] + H+ [cytosol] + Three linked disacharide pentapeptide murein units (uncrosslinked, middle of chain) [extracellular space]

14. Murein polymerizing transglycosylase 2 (three linked units)
   8e-06 prot_Q8NTI0 [cytosol] + Undecaprenyl-diphospho-N-acetylmuramoyl-(N-acetylglucosamine)-L-ala-D-glu-meso-2,6-diaminopimeloyl-D-ala-D-ala [cytosol] + two linked disacharide pentapeptide murein units (uncrosslinked, middle of chain) [extracellular space] <=> Undecaprenyl diphosphate [cytosol] + H+ [cytosol] + Three linked disacharide pentapeptide murein units (uncrosslinked, middle of chain) [extracellular space]

15. Murein polymerizing transglycosylase 2 (three linked units)
   8e-06 prot_Q8NTF8 [cytosol] + Undecaprenyl-diphospho-N-acetylmuramoyl-(N-acetylglucosamine)-L-ala-D-glu-meso-2,6-diaminopimeloyl-D-ala-D-ala [cytosol] + two linked disacharide pentapeptide murein units (uncrosslinked, middle of chain) [extracellular space] <=> Undecaprenyl diphosphate [cytosol] + H+ [cytosol] + Three linked disacharide pentapeptide murein units (uncrosslinked, middle of chain) [extracellular space]

16. Murein polymerizing transglycosylase
   8e-06 prot_Q8NTQ6 [cytosol] + 2 Undecaprenyl-diphospho-N-acetylmuramoyl-(N-acetylglucosamine)-L-ala-D-glu-meso-2,6-diaminopimeloyl-D-ala-D-ala [cytosol] <=> 2 Undecaprenyl diphosphate [cytosol] + 2 H+ [cytosol] + two linked disacharide pentapeptide murein units (uncrosslinked, middle of chain) [extracellular space]

17. Murein polymerizing transglycosylase
   8e-06 prot_Q8NLF6 [cytosol] + 2 Undecaprenyl-diphospho-N-acetylmuramoyl-(N-acetylglucosamine)-L-ala-D-glu-meso-2,6-diaminopimeloyl-D-ala-D-ala [cytosol] <=> 2 Undecaprenyl diphosphate [cytosol] + 2 H+ [cytosol] + two linked disacharide pentapeptide murein units (uncrosslinked, middle of chain) [extracellular space]

18. Murein polymerizing transglycosylase
   8e-06 prot_Q8NTI2 [cytosol] + 2 Undecaprenyl-diphospho-N-acetylmuramoyl-(N-acetylglucosamine)-L-ala-D-glu-meso-2,6-diaminopimeloyl-D-ala-D-ala [cytosol] <=> 2 Undecaprenyl diphosphate [cytosol] + 2 H+ [cytosol] + two linked disacharide pentapeptide murein units (uncrosslinked, middle of chain) [extracellular space]

19. Murein polymerizing transglycosylase
   8e-06 prot_Q8NTI0 [cytosol] + 2 Undecaprenyl-diphospho-N-acetylmuramoyl-(N-acetylglucosamine)-L-ala-D-glu-meso-2,6-diaminopimeloyl-D-ala-D-ala [cytosol] <=> 2 Undecaprenyl diphosphate [cytosol] + 2 H+ [cytosol] + two linked disacharide pentapeptide murein units (uncrosslinked, middle of chain) [extracellular space]

20. Murein polymerizing transglycosylase
   8e-06 prot_Q8NTF8 [cytosol] + 2 Undecaprenyl-diphospho-N-acetylmuramoyl-(N-acetylglucosamine)-L-ala-D-glu-meso-2,6-diaminopimeloyl-D-ala-D-ala [cytosol] <=> 2 Undecaprenyl diphosphate [cytosol] + 2 H+ [cytosol] + two linked disacharide pentapeptide murein units (uncrosslinked, middle of chain) [extracellular space]

21. Murein crosslinking transpeptidase 1B:(A2pm->A2pm)
   two linked disacharide pentapeptide murein units (uncrosslinked, middle of chain) <=> D-Alanyl-D-alanine + Two disacharide linked murein units, pentapeptide corsslinked tripeptide (A2pm->A2pm) (middle of chain)  (cytosol)

Subsystem: Murein Biosynthesis